SRR9222322.asm1 (Gibbons-Lab/2021_microbiome_course_data): Cofactor and Prosthetic Group Biosynthesis
Organism: an organism or community that the file does not name
112 reactions and 88 genes.
The model file names no subsystems; reactions are grouped by the subsystem or pathway that their identifiers have in BiGG, VMH, KEGG or MetaCyc, so a group may be only a fragment of its pathway.

1. 4-amino-4-deoxychorismate synthase, EC 2.6.1.85
   Chorismate + L-Glutamine → 4-amino-4-deoxychorismate + L-Glutamate  (cytosol)
   Genes: k141_1_35 or k141_1_36 or (k141_1_35 and k141_1_36)
   Rhea 11672, 11673; KEGG R01716; MetaNetX MNXR95440

2. 4-aminobenzoate synthase, EC 4.1.3.38
   4-amino-4-deoxychorismate → 4-Aminobenzoate + H+ + Pyruvate  (cytosol)
   Genes: k141_1_36
   Rhea 16201, 16202; KEGG R05553; MetaNetX MNXR95436

3. Dihydropteroate synthase, EC 2.5.1.15
   4-Aminobenzoate + 6-hydroxymethyl-dihydropterin pyrophosphate → Dihydropteroate + Diphosphate  (cytosol)
   Rhea 19949, 19950; KEGG R03067; MetaNetX MNXR140085

4. Dihydrofolate synthase, EC 6.3.2.12, 6.3.2.17
   ATP + Dihydropteroate + L-Glutamate → ADP + 7,8-Dihydrofolate + H+ + Phosphate  (cytosol)
   Genes: k141_124_40
   Rhea 23584, 23585; KEGG R02237; MetaNetX MNXR140043

5. Dihydrofolate reductase, EC 1.5.1.3
   7,8-Dihydrofolate + H+ + NADPH ⇌ NADP+ + 5,6,7,8-Tetrahydrofolate  (cytosol)
   Genes: k141_88_83 or k141_89_107
   Rhea 15009, 15010; KEGG R00939; MetaNetX MNXR97401

6. 1-deoxy-D-xylulose 5-phosphate synthase, EC 2.2.1.7
   Glyceraldehyde 3-phosphate + H+ + Pyruvate → CO2 + 1-deoxy-D-xylulose 5-phosphate  (cytosol)
   Genes: k141_100_115
   Rhea 12605, 12606; KEGG R05636; MetaNetX MNXR97831

7. 1-deoxy-D-xylulose reductoisomerase, EC 1.1.1.267
   1-deoxy-D-xylulose 5-phosphate + H+ + NADPH → 2-C-methyl-D-erythritol 4-phosphate + NADP+  (cytosol)
   Genes: k141_57_10
   Rhea 13717, 13718; KEGG R05688; MetaNetX MNXR97830

8. 2-C-methyl-D-erythritol 4-phosphate cytidylyltransferase, EC 2.7.7.60
   2-C-methyl-D-erythritol 4-phosphate + CTP + H+ → 4-(cytidine 5'-diphospho)-2-C-methyl-D-erythritol + Diphosphate  (cytosol)
   Genes: k141_17_71 or k141_27_150
   Rhea 13429, 13430; KEGG R05633; MetaNetX MNXR96807

9. 4-(cytidine 5'-diphospho)-2-C-methyl-D-erythritol kinase, EC 2.7.1.148
   4-(cytidine 5'-diphospho)-2-C-methyl-D-erythritol + ATP → 2-phospho-4-(cytidine 5'-diphospho)-2-C-methyl-D-erythritol + ADP + H+  (cytosol)
   Genes: k141_18_28
   Rhea 18437, 18438; KEGG R05634; MetaNetX MNXR96558

10. 2-C-methyl-D-erythritol 2,4-cyclodiphosphate synthase, EC 4.6.1.12
   2-phospho-4-(cytidine 5'-diphospho)-2-C-methyl-D-erythritol → 2-C-methyl-D-erythritol 2,4-cyclodiphosphate + CMP  (cytosol)
   Genes: k141_27_150
   Rhea 23864, 23865; KEGG R05637; MetaNetX MNXR101424

11. 2C-methyl-D-erythritol 2,4 cyclodiphosphate dehydratase
   2-C-methyl-D-erythritol 2,4-cyclodiphosphate + NADH → 1-hydroxy-2-methyl-2-(E)-butenyl 4-diphosphate + H2O + NAD+  (cytosol)
   Genes: k141_57_12
   MetaNetX MNXR101448

12. 1-hydroxy-2-methyl-2-(E)-butenyl 4-diphosphate reductase (dmpp), EC 1.17.1.2
   1-hydroxy-2-methyl-2-(E)-butenyl 4-diphosphate + H+ + NADH → Dimethylallyl diphosphate + H2O + NAD+  (cytosol)
   Genes: k141_57_59 or k141_57_60
   MetaNetX MNXR97524

13. Dimethylallyltranstransferase, EC 2.5.1.1
   Dimethylallyl diphosphate + Isopentenyl diphosphate → Geranyl diphosphate + Diphosphate  (cytosol)
   Genes: k141_100_114
   Rhea 22408, 22409; KEGG R01658; MetaNetX MNXR97512

14. Geranyltranstransferase, EC 2.5.1.10
   Geranyl diphosphate + Isopentenyl diphosphate → Farnesyl diphosphate + Diphosphate  (cytosol)
   Genes: k141_100_114 or k141_57_8
   Rhea 19361, 19362; KEGG R02003; MetaNetX MNXR99634

15. Octaprenyl pyrophosphate synthase, EC 2.5.1.90
   Farnesyl diphosphate + 5 Isopentenyl diphosphate → All-trans-Octaprenyl diphosphate + 5 Diphosphate  (cytosol)
   Genes: k141_100_114
   Rhea 27798, 27799; KEGG R09248; MetaNetX MNXR102153

16. 1,4-dihydroxy-2-naphthoate octaprenyltransferase, EC 2.5.1.74
   1,4-Dihydroxy-2-naphthoate + H+ + All-trans-Octaprenyl diphosphate → 2-Demethylmenaquinol 8 + CO2 + Diphosphate  (cytosol)
   Rhea 30099, 30100; MetaNetX MNXR97408

17. Undecaprenyl diphosphate synthase, EC 2.5.1.31
   Farnesyl diphosphate + 8 Isopentenyl diphosphate + H+ → 8 Diphosphate + Undecaprenyl diphosphate  (cytosol)
   Genes: k141_57_8
   MetaNetX MNXR105043

18. Isopentenyl-diphosphate D-isomerase, EC 5.3.3.2
   Isopentenyl diphosphate ⇌ Dimethylallyl diphosphate  (cytosol)
   Genes: k141_65_5
   Rhea 23284, 23285; KEGG R01123; MetaNetX MNXR100796

19. 1-hydroxy-2-methyl-2-(E)-butenyl 4-diphosphate reductase (ipdp), EC 1.17.1.2
   1-hydroxy-2-methyl-2-(E)-butenyl 4-diphosphate + H+ + NADH → H2O + Isopentenyl diphosphate + NAD+  (cytosol)
   Genes: k141_57_59 or k141_57_60
   MetaNetX MNXR100874

20. Thiazole phosphate synthesis
   ATP + L-Cysteine + 1-deoxy-D-xylulose 5-phosphate + L-Tyrosine → 4-Hydroxy-benzyl alcohol + 4-Methyl-5-(2-phosphoethyl)-thiazole + L-Alanine + AMP + CO2 + H2O + H+ + Diphosphate  (cytosol)
   Genes: k141_27_89 or k141_28_16 or k141_28_39 or k141_44_7 or k141_98_30 or (k141_28_16 and k141_98_30) or (k141_28_39 and k141_98_30) or (k141_100_134 and k141_125_39 and k141_98_30) or (k141_100_134 and k141_28_16 and k141_98_30)
   MetaNetX MNXR104858

21. Thiamine-phosphate diphosphorylase, EC 2.5.1.3
   2-Methyl-4-amino-5-hydroxymethylpyrimidine diphosphate + 4-Methyl-5-(2-phosphoethyl)-thiazole + H+ → Diphosphate + Thiamin monophosphate  (cytosol)
   Genes: k141_100_136 or k141_1_17 or k141_89_101
   Rhea 22328, 22329; KEGG R03223; MetaNetX MNXR104908

22. Thiamine-phosphate kinase, EC 2.7.4.16
   ATP + Thiamin monophosphate → ADP + Thiamine diphosphate  (cytosol)
   Rhea 15913, 15914; KEGG R00617; MetaNetX MNXR104907

23. Thiamin pyrophosphatase, EC 3.6.1.-, 3.6.1.15
   H2O + Thiamine diphosphate → H+ + Phosphate + Thiamin monophosphate  (cytosol)
   Genes: k141_92_16
   Rhea 27998, 27999; KEGG R00615; MetaNetX MNXR104756

24. Alanine transaminase
   L-Alanine + Pyridoxal 5'-phosphate → Pyridoxamine 5'-phosphate + Pyruvate  (cytosol)
   Genes: k141_30_105
   Rhea 30023, 30024; MetaNetX MNXR95699

25. Hypothetical enyme, EC 3.1.3.74
   H2O + Pyridoxamine 5'-phosphate → Phosphate + Pyridoxamine  (cytosol)
   Rhea 25135, 25136; KEGG R02494; MetaNetX MNXR100763

26. Pyridoxamine 5'-phosphate oxidase, EC 1.4.3.5
   H2O + O2 + Pyridoxamine 5'-phosphate → Hydrogen peroxide + Ammonium + Pyridoxal 5'-phosphate  (cytosol)
   Genes: k141_57_105
   Rhea 15817, 15818; KEGG R00277; MetaNetX MNXR103355

27. D-alanine transaminase
   D-Alanine + Pyridoxal 5'-phosphate → Pyridoxamine 5'-phosphate + Pyruvate  (cytosol)
   Genes: k141_30_105
   Rhea 28562, 28563; KEGG R01147; MetaNetX MNXR95697

28. Pyridoxal 5-phosphate phosphatase, EC 3.1.3.74
   H2O + Pyridoxal 5'-phosphate → Phosphate + Pyridoxal  (cytosol)
   Rhea 20533, 20534; KEGG R00173; MetaNetX MNXR103368

29. Pyridoxal 5-phosphate synthase, EC 4.3.3.6
   Glyceraldehyde 3-phosphate + L-Glutamine + D-Ribulose 5-phosphate ⇌ L-Glutamate + 3 H2O + H+ + Phosphate + Pyridoxal 5'-phosphate  (cytosol)
   Genes: k141_48_46 or (k141_48_45 and k141_48_46)
   KEGG R07456; MetaNetX MNXR103369

30. Glutamyl-tRNA synthetase, EC 6.1.1.17, 6.1.1.24
   ATP + L-Glutamate + TRNA (Glu) → AMP + L-Glutamyl-tRNA(Glu) + Diphosphate  (cytosol)
   Genes: k141_126_146 or k141_52_30
   KEGG R05578; MetaNetX MNXR100295

31. Glutamyl-tRNA reductase, EC 1.2.1.70
   L-Glutamyl-tRNA(Glu) + H+ + NADPH → L-Glutamate 1-semialdehyde + NADP+ + TRNA (Glu)  (cytosol)
   KEGG R04109; MetaNetX MNXR100294

32. Glutamate-1-semialdehyde aminotransferase, EC 5.4.3.8
   L-Glutamate 1-semialdehyde ⇌ 5-Amino-4-oxopentanoate  (cytosol)
   Rhea 14265, 14266; KEGG R02272; MetaNetX MNXR99850

33. Porphobilinogen synthase, EC 4.2.1.24
   2 5-Amino-4-oxopentanoate → 2 H2O + H+ + Porphobilinogen  (cytosol)
   Rhea 24064, 24065; KEGG R00036; MetaNetX MNXR103095

34. O-Phospho-4-hydroxy-L-threonine:2-oxoglutarate aminotransferase, EC 2.6.1.52
   L-Glutamate + 2-Oxo-3-hydroxy-4-phosphobutanoate ⇌ 2-Oxoglutarate + O-Phospho-4-hydroxy-L-threonine  (cytosol)
   Genes: k141_101_46
   Rhea 16573, 16574; KEGG R05085; MetaNetX MNXR102169

35. 4-Hydroxy-L-threonine synthase, EC 4.2.3.1
   H2O + O-Phospho-4-hydroxy-L-threonine → 4-Hydroxy-L-threonine + Phosphate  (cytosol)
   Genes: k141_57_73
   Rhea 30659, 30660; KEGG R05086; MetaNetX MNXR95024

36. Biotin synthase (ala-L producing)
   L-Cysteine + Dethiobiotin ⇌ L-Alanine + Biotin + 2 H+  (cytosol)
   Genes: k141_40_29
   MetaNetX MNXR96341

37. Biotin synthase, EC 2.8.1.6
   Dethiobiotin + 2 Sulfur ⇌ Biotin + Hydrogen sulfide  (cytosol)
   Genes: k141_40_29 or k141_44_8
   MetaNetX MNXR138148

38. Adenosyl cobinamide kinase, EC 2.7.1.156
   Adenosyl cobinamide + ATP → Adenosyl cobinamide phosphate + ADP + H+  (cytosol)
   Genes: k141_100_156
   KEGG R05221; MetaNetX MNXR95465

39. 4-amino-2-methyl-5-phosphomethylpyrimidine synthetase
   5-amino-1-(5-phospho-D-ribosyl)imidazole + H2O + NAD+ → 4-Amino-2-methyl-5-phosphomethylpyrimidine + 2 Formate + 3 H+ + NADH  (cytosol)
   Genes: k141_27_140
   MetaNetX MNXR142626

40. Phosphomethylpyrimidine kinase, EC 2.7.4.7
   4-Amino-2-methyl-5-phosphomethylpyrimidine + ATP → 2-Methyl-4-amino-5-hydroxymethylpyrimidine diphosphate + ADP  (cytosol)
   Genes: k141_1_17
   MetaNetX MNXR143305

41. Aspartate 1-decarboxylase, EC 4.1.1.11, 4.1.1.15
   L-Aspartate + H+ → Beta-Alanine + CO2  (cytosol)
   Genes: k141_50_6
   Rhea 19497, 19498; KEGG R00489; MetaNetX MNXR96077

42. Pantothenate synthase, EC 6.3.2.1
   Beta-Alanine + ATP + (R)-Pantoate → AMP + H+ + (R)-Pantothenate + Diphosphate  (cytosol)
   Genes: k141_50_7
   Rhea 10912, 10913; KEGG R02473; MetaNetX MNXR102345

43. Pantothenate kinase, EC 2.7.1.33
   ATP + (R)-Pantothenate → D-4'-Phosphopantothenate + ADP + H+  (cytosol)
   Genes: k141_54_160
   Rhea 16373, 16374; KEGG R03018; MetaNetX MNXR103050

44. Phosphopantothenate-cysteine ligase, EC 6.3.2.5
   D-4'-Phosphopantothenate + CTP + L-Cysteine → N-((R)-4-Phosphopantothenoyl)-L-cysteine + CMP + H+ + Diphosphate  (cytosol)
   Genes: k141_92_23
   Rhea 19397, 19398; KEGG R04231; MetaNetX MNXR103119

45. Phosphopantothenoylcysteine decarboxylase, EC 4.1.1.36
   N-((R)-4-Phosphopantothenoyl)-L-cysteine + H+ → CO2 + Pantetheine 4'-phosphate  (cytosol)
   Genes: k141_92_23
   Rhea 16793, 16794; KEGG R03269; MetaNetX MNXR103098

46. Pantetheine-phosphate adenylyltransferase, EC 2.7.7.3
   ATP + H+ + Pantetheine 4'-phosphate → Dephospho-CoA + Diphosphate  (cytosol)
   Genes: k141_57_202
   Rhea 19801, 19802; KEGG R03035; MetaNetX MNXR95892

47. Dephospho-CoA kinase, EC 2.7.1.24
   ATP + Dephospho-CoA → ADP + CoA + H+  (cytosol)
   Genes: k141_27_132
   Rhea 18245, 18246; KEGG R00130; MetaNetX MNXR97762

48. L-aspartate oxidase
   L-Aspartate + Ubiquinone-8 → H+ + Iminoaspartate + Ubiquinol-8  (cytosol)
   Genes: k141_57_213
   Rhea 28683, 28684; MetaNetX MNXR96091

49. Quinolinate synthase, EC 2.5.1.72
   Dihydroxyacetone phosphate + Iminoaspartate → 2 H2O + Phosphate + Quinolinate  (cytosol)
   Genes: k141_57_214
   Rhea 25888, 25889; KEGG R04292; MetaNetX MNXR103400

50. Nicotinate-nucleotide diphosphorylase (carboxylating), EC 2.4.2.19
   2 H+ + 5-Phospho-alpha-D-ribose 1-diphosphate + Quinolinate → CO2 + Nicotinate D-ribonucleotide + Diphosphate  (cytosol)
   Genes: k141_57_212
   Rhea 12733, 12734; KEGG R03348; MetaNetX MNXR101980

51. L-aspartate oxidase
   L-Aspartate + Menaquinone 8 → H+ + Iminoaspartate + Menaquinol 8  (cytosol)
   Genes: k141_57_213
   Rhea 29191, 29192; MetaNetX MNXR96092

52. L-aspartate oxidase, EC 1.5.99
   L-Aspartate + Fumarate → H+ + Iminoaspartate + Succinate  (cytosol)
   Genes: k141_57_213
   Rhea 30043, 30044; MetaNetX MNXR96093

53. L-aspartate oxidase, EC 1.4.3.16
   L-Aspartate + O2 → Hydrogen peroxide + H+ + Iminoaspartate  (cytosol)
   Genes: k141_57_213
   Rhea 25876, 25877; KEGG R00481; MetaNetX MNXR96094

54. Biotin synthase, EC 2.8.1.6
   S-Adenosyl-L-methionine + Dethiobiotin + Sulfur → Biotin + 5'-Deoxyadenosine + H+ + L-Methionine  (cytosol)
   Genes: k141_40_29
   MetaNetX MNXR138149

55. 5'-deoxyadenosine nuclosidase
   5'-Deoxyadenosine + H2O → 5'-deoxyribose + Adenine  (cytosol)
   Rhea 29859, 29860; MetaNetX MNXR95069

56. 3,4-Dihydroxy-2-butanone-4-phosphate synthase, EC 4.1.99.12
   D-Ribulose 5-phosphate → 3,4-dihydroxy-2-butanone 4-phosphate + Formate  (cytosol)
   Genes: k141_28_27
   KEGG R07281; MetaNetX MNXR97178

57. Riboflavin synthase, EC 2.5.1.78, 2.5.1.9
   4-(1-D-Ribitylamino)-5-aminouracil + 3,4-dihydroxy-2-butanone 4-phosphate → 6,7-Dimethyl-8-(1-D-ribityl)lumazine + 2 H2O + Phosphate  (cytosol)
   Genes: k141_28_26 or k141_28_28 or (k141_28_26 and k141_28_28)
   KEGG R04457; MetaNetX MNXR97501

58. Riboflavin synthase, EC 2.5.1.9
   2 6,7-Dimethyl-8-(1-D-ribityl)lumazine → 4-(1-D-Ribitylamino)-5-aminouracil + Riboflavin C17H20N4O6  (cytosol)
   Genes: k141_28_26 or k141_28_28 or (k141_28_26 and k141_28_28)
   Rhea 20772, 20773; KEGG R00066; MetaNetX MNXR103430

59. Riboflavin kinase, EC 2.7.1.26
   ATP + Riboflavin C17H20N4O6 → ADP + FMN C17H19N4O9P + H+  (cytosol)
   Genes: k141_57_38
   Rhea 14357, 14358; KEGG R00549; MetaNetX MNXR103429

60. FMN adenylyltransferase, EC 2.7.7.2
   ATP + FMN C17H19N4O9P + H+ → FAD + Diphosphate  (cytosol)
   Genes: k141_57_38
   Rhea 17237, 17238; KEGG R00161; MetaNetX MNXR95501

61. FMN reductase, EC 1.5.1.-, 1.5.1.36, 1.5.1.39, 1.5.1.41, 1.5.1.42
   FMN C17H19N4O9P + H+ + NADH → Reduced FMN + NAD+  (cytosol)
   Genes: k141_17_38
   Rhea 21620, 21621; KEGG R05705; MetaNetX MNXR99607

62. FMN reductase, EC 1.5.1.-, 1.5.1.38, 1.5.1.39
   FMN C17H19N4O9P + H+ + NADPH → Reduced FMN + NADP+  (cytosol)
   Genes: k141_73_4
   Rhea 21624, 21625; KEGG R05706; MetaNetX MNXR99597

63. DTBTST
   2 S-Adenosyl-L-methionine + Dethiobiotin + Sulfur → Biotin + 2 5'-Deoxyadenosine + 2 L-Methionine  (cytosol)
   Genes: k141_40_29

64. 1-Deoxy-D-xylulose kinase, EC 2.7.1
   ATP + 1-deoxy-D-xylulose → ADP + 1-deoxy-D-xylulose 5-phosphate + H+  (cytosol)
   Genes: k141_124_50
   Rhea 27990, 27991; MetaNetX MNXR97832

65. Erythrose 4-phosphate dehydrogenase, EC 1.2.1.72
   D-Erythrose 4-phosphate + H2O + NAD+ ⇌ 4-Phospho-D-erythronate + 2 H+ + NADH  (cytosol)
   Genes: k141_36_1
   Rhea 12056, 12057; KEGG R01825; MetaNetX MNXR97842

66. Erythronate 4-phosphate (4per) dehydrogenase, EC 1.1.1.290
   4-Phospho-D-erythronate + NAD+ ⇌ H+ + NADH + 2-Oxo-3-hydroxy-4-phosphobutanoate  (cytosol)
   Genes: k141_101_45
   Rhea 18829, 18830; KEGG R04210; MetaNetX MNXR102495

67. GDP diphosphokinase, EC 2.7.6.5
   ATP + GDP → AMP + H+ + Guanosine 3',5'-bis(diphosphate)  (cytosol)
   Genes: k141_27_206 or k141_6_39
   Rhea 28098, 28099; MetaNetX MNXR100088

68. Guanosine-3',5'-bis(diphosphate) 3'-diphosphatase, EC 3.1.7.2
   H2O + Guanosine 3',5'-bis(diphosphate) → GDP + Diphosphate  (cytosol)
   Genes: k141_27_206 or k141_6_39
   Rhea 14253, 14254; KEGG R00336; MetaNetX MNXR103109

69. Glutathione oxidoreductase, EC 1.8.1.7
   Oxidized glutathione + H+ + NADPH ⇌ 2 Reduced glutathione + NADP+  (cytosol)
   Rhea 11740, 11741; KEGG R00115; MetaNetX MNXR100098

70. Glutathione hydralase (periplasmic), EC 3.4.19.13
   Reduced glutathione + H2O → Cys Gly + L-Glutamate  (periplasm)
   Rhea 28807, 28808; KEGG R00494; MetaNetX MNXR100136

71. GTP cyclohydrolase I, EC 3.5.4.16
   GTP + H2O → 2-Amino-4-hydroxy-6-(erythro-1,2,3-trihydroxypropyl)dihydropteridine triphosphate + Formate + H+  (cytosol)
   Rhea 17473, 17474; KEGG R00424; MetaNetX MNXR100453

72. Dihydroneopterin triphosphate pyrophosphatase, EC 3.6.1.67
   2-Amino-4-hydroxy-6-(erythro-1,2,3-trihydroxypropyl)dihydropteridine triphosphate + H2O → Dihydroneopterin monophosphate + H+ + Diphosphate  (cytosol)
   Genes: k141_19_7 or k141_30_10 or k141_30_9 or k141_52_10 or k141_83_27
   Rhea 25302, 25303; KEGG R04638; MetaNetX MNXR97680

73. Dihydroneopterin monophosphate dephosphorylase, EC 3.6.1.-
   Dihydroneopterin monophosphate + H2O → Dihydroneopterin + Phosphate  (cytosol)
   Genes: k141_19_7 or k141_52_10 or k141_83_27
   Rhea 25306, 25307; KEGG R04621; MetaNetX MNXR126238

74. Dihydroneopterin aldolase reversible, EC 4.1.2.25
   Dihydroneopterin ⇌ 6-hydroxymethyl dihydropterin + Glycolaldehyde  (cytosol)
   Genes: k141_99_4
   Rhea 10540, 10541; KEGG R03504; MetaNetX MNXR125603

75. 6-hydroxymethyl-dihydropterin pyrophosphokinase, EC 2.7.6.3
   6-hydroxymethyl dihydropterin + ATP → 6-hydroxymethyl-dihydropterin pyrophosphate + AMP + H+  (cytosol)
   Rhea 11412, 11413; KEGG R03503; MetaNetX MNXR100694

76. GTP cyclohydrolase II (25drapp), EC 3.5.4.25
   GTP + 3 H2O → 2,5-Diamino-6-(ribosylamino)-4-(3H)-pyrimidinone 5'-phosphate + Formate + 2 H+ + Diphosphate  (cytosol)
   Genes: k141_28_27
   Rhea 23704, 23705; KEGG R00425; MetaNetX MNXR100455

77. Diaminohydroxyphosphoribosylaminopryrimidine deaminase (25drapp), EC 3.5.4.26
   2,5-Diamino-6-(ribosylamino)-4-(3H)-pyrimidinone 5'-phosphate + H2O + H+ → 5-Amino-6-(5'-phosphoribosylamino)uracil + Ammonium  (cytosol)
   Genes: k141_28_25
   Rhea 21868, 21869; KEGG R03459; MetaNetX MNXR97435

78. 5-amino-6-(5-phosphoribosylamino)uracil reductase, EC 1.1.1.193
   5-Amino-6-(5'-phosphoribosylamino)uracil + H+ + NADPH → 5-Amino-6-(5'-phosphoribitylamino)uracil + NADP+  (cytosol)
   Genes: k141_28_25
   Rhea 17845, 17846; KEGG R03458; MetaNetX MNXR95898

79. Pyrimidine phosphatase, EC 3.1.3.-, 3.1.3.104
   5-Amino-6-(5'-phosphoribitylamino)uracil + H2O → 4-(1-D-Ribitylamino)-5-aminouracil + Phosphate  (cytosol)
   Genes: k141_39_8 or (k141_28_26 and k141_28_28)
   Rhea 25197, 25198; KEGG R07280; MetaNetX MNXR96145

80. GTP diphosphokinase, EC 2.7.6.5
   ATP + GTP → AMP + Guanosine 3'-diphosphate 5'-triphosphate + H+  (cytosol)
   Genes: k141_27_206 or k141_6_39
   Rhea 22088, 22089; KEGG R00429; MetaNetX MNXR100457

81. Guanosine 3'-diphosphate 5'-triphosphate 3'-diphosphatase, EC 3.1.7.2
   Guanosine 3'-diphosphate 5'-triphosphate + H2O → GTP + Diphosphate  (cytosol)
   Genes: k141_27_206
   Rhea 33055, 33056; MetaNetX MNXR100094

82. Hydroxyethylthiazole kinase, EC 2.7.1.50
   4-Methyl-5-(2-hydroxyethyl)-thiazole + ATP → 4-Methyl-5-(2-phosphoethyl)-thiazole + ADP + H+  (cytosol)
   Genes: k141_125_39 or k141_44_7 or k141_89_101 or k141_89_102
   Rhea 24212, 24213; KEGG R04448; MetaNetX MNXR100611

83. Hydroxymethylpyrimidine kinase (ATP), EC 2.7.1.49
   4-Amino-5-hydroxymethyl-2-methylpyrimidine + ATP → 4-Amino-2-methyl-5-phosphomethylpyrimidine + ADP + H+  (cytosol)
   Genes: k141_1_17
   MetaNetX MNXR143164

84. Isochorismate synthase, EC 5.4.4.2
   Chorismate ⇌ Isochorismate  (cytosol)
   Rhea 18985, 18986; KEGG R01717; MetaNetX MNXR100784

85. Isochorismatase, EC 3.3.2.1
   H2O + Isochorismate → 2,3-Dihydro-2,3-dihydroxybenzoate + Pyruvate  (cytosol)
   Rhea 11112, 11113; KEGG R03037; MetaNetX MNXR100785

86. 2,3-dihydro-2,3-dihydroxybenzoate dehydrogenase, EC 1.3.1.28
   2,3-Dihydro-2,3-dihydroxybenzoate + NAD+ ⇌ 2,3-Dihydroxybenzoate + H+ + NADH  (cytosol)
   Genes: k141_98_23
   Rhea 23824, 23825; KEGG R01505; MetaNetX MNXR97368

87. L threonine kinase, EC 2.7.1.177
   ATP + L-Threonine → ADP + H+ + L-Threonine O-3-phosphate  (cytosol)
   Genes: k141_118_23
   Rhea 33707, 33708; KEGG R06531; MetaNetX MNXR101251

88. L threonine phosphate decarboxylase, EC 4.1.1.81
   H+ + L-Threonine O-3-phosphate → D-1-Aminopropan-2-ol O-phosphate + CO2  (cytosol)
   Genes: k141_126_136 or k141_126_74 or k141_69_7
   Rhea 11492, 11493; KEGG R06530; MetaNetX MNXR104843

89. 3-methyl-2-oxobutanoate hydroxymethyltransferase, EC 2.1.2.11
   3-Methyl-2-oxobutanoate + H2O + 5,10-Methylenetetrahydrofolate → 2-Dehydropantoate + 5,6,7,8-Tetrahydrofolate  (cytosol)
   Genes: k141_50_8
   Rhea 11824, 11825; KEGG R01226; MetaNetX MNXR101702

90. 2-dehydropantoate 2-reductase, EC 1.1.1.169
   2-Dehydropantoate + H+ + NADPH → NADP+ + (R)-Pantoate  (cytosol)
   Genes: k141_100_180
   Rhea 16233, 16234; KEGG R02472; MetaNetX MNXR97779

91. NAD diphosphatase, EC 3.6.1.22, 3.6.1.9
   H2O + NAD+ → AMP + 2 H+ + NMN  (cytosol)
   Genes: k141_100_106 or k141_101_71
   Rhea 11800, 11801; KEGG R00103; MetaNetX MNXR101861

92. Nicotinamide-nucleotide adenylyltransferase, EC 2.7.7.1, 2.7.7.18
   ATP + H+ + NMN → NAD+ + Diphosphate  (cytosol)
   Genes: k141_57_175
   Rhea 21360, 21361; KEGG R00137; MetaNetX MNXR95841

93. Nicotinamide-nucleotide amidase, EC 3.5.1.42
   H2O + NMN → Ammonium + Nicotinate D-ribonucleotide  (cytosol)
   Genes: k141_57_204
   Rhea 12400, 12401; KEGG R02322; MetaNetX MNXR101969

94. NAD kinase, EC 2.7.1.23
   ATP + NAD+ → ADP + H+ + NADP+  (cytosol)
   Genes: k141_100_117
   Rhea 18629, 18630; KEGG R00104; MetaNetX MNXR101882

95. NAD synthase (nh3), EC 6.3.1.5, 6.3.5.1
   ATP + Deamino-NAD+ + Ammonium → AMP + H+ + NAD+ + Diphosphate  (cytosol)
   Genes: k141_88_90
   Rhea 21188, 21189; KEGG R00189; MetaNetX MNXR101897

96. Nicotinamidase, EC 3.5.1.19
   H2O + Nicotinamide → Nicotinate + Ammonium  (cytosol)
   Genes: k141_54_19
   Rhea 14545, 14546; KEGG R01268; MetaNetX MNXR101977

97. Nicotinic acid mononucleotide pyrophosphorylase, EC 6.3.4.21
   ATP + H2O + Nicotinate + 5-Phospho-alpha-D-ribose 1-diphosphate → ADP + Nicotinate D-ribonucleotide + Phosphate + Diphosphate  (cytosol)
   Genes: k141_77_55
   Rhea 36163, 36164; KEGG R01724; MetaNetX MNXR101909

98. Naphthoate synthase, EC 4.1.3.36
   O-Succinylbenzoyl-CoA → CoA + 1,4-Dihydroxy-2-naphthoate  (cytosol)
   Genes: k141_18_17
   Rhea 15525, 15526; KEGG R04150; MetaNetX MNXR102012

99. PDBL_3
   Dihydroxyacetone phosphate + L-Glutamine + D-Ribulose 5-phosphate → L-Glutamate + 3 H2O + H+ + Phosphate + Pyridoxal 5'-phosphate  (cytosol)
   Genes: k141_48_46

100. PDBL_4
   Dihydroxyacetone phosphate + L-Glutamine + Alpha-D-Ribose 5-phosphate → L-Glutamate + 3 H2O + H+ + Phosphate + Pyridoxal 5'-phosphate  (cytosol)
   Genes: k141_48_46

101. Pyridoxine kinase, EC 2.7.1.35
   ATP + Pyridoxine → ADP + H+ + Pyridoxine 5'-phosphate  (cytosol)
   Rhea 25108, 25109; KEGG R01909; MetaNetX MNXR103362

102. Pyridoxine 5'-phosphate oxidase, EC 1.4.3.5
   O2 + Pyridoxine 5'-phosphate → Hydrogen peroxide + Pyridoxal 5'-phosphate  (cytosol)
   Genes: k141_57_105
   Rhea 15149, 15150; KEGG R00278; MetaNetX MNXR102438

103. Tyrosine lyase, EC 4.1.99.19
   S-Adenosyl-L-methionine + NADPH + L-Tyrosine → P-Cresol + 5'-Deoxyadenosine + Dehydroglycine + H+ + L-Methionine + NADP+  (cytosol)
   Genes: k141_100_134
   Rhea 26361, 26362; MetaNetX MNXR104993

104. Uroporphyrinogen-III synthase, EC 4.2.1.75
   Hydroxymethylbilane → H2O + Uroporphyrinogen III  (cytosol)
   Genes: k141_15_47
   Rhea 18965, 18966; KEGG R03165; MetaNetX MNXR105139

105. Uroporphyrinogen methyltransferase, EC 2.1.1.107
   2 S-Adenosyl-L-methionine + Uroporphyrinogen III → 2 S-Adenosyl-L-homocysteine + Dihydrosirohydrochlorin + H+  (cytosol)
   Genes: k141_15_47
   Rhea 32459, 32460; KEGG R03194; MetaNetX MNXR105137

106. Sirohydrochlorin dehydrogenase (NAD), EC 1.3.1.76
   Dihydrosirohydrochlorin + NAD+ → H+ + NADH + Sirohydrochlorin  (cytosol)
   Genes: k141_15_47
   Rhea 15613, 15614; KEGG R03947; MetaNetX MNXR104373

107. Sirohydrochlorin ferrochelatase, EC 4.99.1.4
   Fe2+ + Sirohydrochlorin → 3 H+ + Siroheme  (cytosol)
   Genes: k141_15_47
   Rhea 24360, 24361; KEGG R02864; MetaNetX MNXR104375

108. Uroporphyrinogen decarboxylase (uroporphyrinogen III), EC 4.1.1.37
   4 H+ + Uroporphyrinogen III → 4 CO2 + Coproporphyrinogen III  (cytosol)
   Rhea 19865, 19866; KEGG R03197; MetaNetX MNXR105140

109. Coproporphyrinogen oxidase (O2 required), EC 1.3.3.3
   Coproporphyrinogen III + 2 H+ + O2 → 2 CO2 + 2 H2O + Protoporphyrinogen IX  (cytosol)
   Genes: k141_27_204 or k141_44_20
   Rhea 18257, 18258; KEGG R03220; MetaNetX MNXR96880

110. Protoporphyrinogen oxidase (aerobic), EC 1.3.3.4
   1.5 O2 + Protoporphyrinogen IX → 3 H2O + Protoporphyrin  (cytosol)
   Genes: k141_52_27
   MetaNetX MNXR103128

111. Ferrochelatase, EC 4.99.1.1
   Fe2+ + Protoporphyrin → 2 H+ + Protoheme  (cytosol)
   Rhea 22584, 22585; KEGG R00310; MetaNetX MNXR99471

112. Oxygen Independent coproporphyrinogen-III oxidase, EC 1.3.98.3, 1.3.99.22
   2 S-Adenosyl-L-methionine + Coproporphyrinogen III → 2 CO2 + 2 5'-Deoxyadenosine + 2 L-Methionine + Protoporphyrinogen IX  (cytosol)
   Genes: k141_27_204 or k141_44_20
   Rhea 15425, 15426; KEGG R06895; MetaNetX MNXR96881

Genes: k141_57_73, k141_1_36, k141_1_35, k141_100_156, k141_30_105, k141_27_140, k141_28_25, k141_50_6, k141_57_213, k141_40_29, k141_44_8, k141_18_28, k141_27_204, k141_44_20, k141_28_27, k141_98_23, k141_88_83, k141_89_107, k141_124_40, k141_99_4, k141_100_114, k141_57_59, k141_57_60, k141_19_7, k141_52_10, k141_83_27, k141_30_10, k141_30_9, k141_27_132, k141_100_180, k141_57_10, k141_100_115, k141_124_50, k141_36_1, k141_57_38, k141_17_38, k141_73_4, k141_27_206, k141_6_39, k141_126_146, k141_52_30, k141_57_8, k141_125_39, k141_44_7, k141_89_101, k141_89_102, k141_1_17, k141_65_5, k141_118_23, k141_57_12, k141_27_150, k141_17_71, k141_50_8, k141_100_106, k141_101_71, k141_100_117, k141_88_90, k141_77_55, k141_57_175, k141_57_204, k141_54_19, k141_57_212, k141_18_17, k141_101_46, k141_50_7, k141_48_46, k141_57_105, k141_101_45, k141_39_8, k141_28_26, k141_28_28, k141_54_160, k141_92_23, k141_52_27, k141_57_202, k141_48_45, k141_57_214, k141_15_47, k141_92_16, k141_126_136, k141_126_74, k141_69_7, k141_27_89, k141_28_16, k141_28_39, k141_98_30, k141_100_134, k141_100_136